# Cardiolipin Biosynthesis CL(10:0/12:0/25:1(11Z)/25:1(11Z)) (PW004011)

Organism: Saccharomyces cerevisiae S288C
Source: YMDB

## Proteins
Probable 1-acyl-sn-glycerol-3-phosphate acyltransferase (SLC1, YDL052C, P33333); Glycerol-3-phosphate O-acyltransferase 1 (GPT1, YBL011W, P32784); Glycerol-3-phosphate O-acyltransferase 2 (GPT2, YKR067W, P36148); Lysophospholipid acyltransferase (ALE1, YOR175C, Q08548); CDP-diacylglycerol--glycerol-3-phosphate 3-phosphatidyltransferase (PGS1, YCL004W, P25578); Phosphatidate cytidylyltransferase (CDS1, YBR029C, P38221); Cardiolipin synthase (CRD1, YDL142C, Q07560); Lipase 5 (TGL5, YOR081C, Q12043); Lipase 4 (TGL4, YKR089C, P36165); Phosphatidylglycerophosphatase GEP4, mitochondrial (GEP4, YHR100C, P38812); Taz1p (N1NWI7); Cld1p (N1P9W4); Mitochondrial distribution and morphology protein 35 (MDM35, YKL053C-A, O60200); Mitochondrial distribution and morphology protein 10 (MDM10, YAL010C, P18409); Maintenance of mitochondrial morphology protein 1 (MMM1, YLL006W, P41800); Mitochondrial distribution and morphology protein 34 (MDM34, YGL219C, P53083); Phosphatidate cytidylyltransferase, mitochondrial (TAM41, YGR046W, P53230); Protein UPS1, mitochondrial (UPS1, YLR193C, Q05776); Lysophosphatidic acid:oleoyl-CoA acyltransferase 1 (LOA1, YPR139C, Q06508); Mitochondrial distribution and morphology protein 12 (MDM12, YOL009C, Q92328)

## Metabolites
Coenzyme A; Glycerol 3-phosphate; Pyrophosphate; LPA(16:0/0:0); Cytidine triphosphate; Palmityl-CoA; Dihydroxyacetone phosphate; Cytidine monophosphate; NADPH; NADP; hexadec-2-enoyl-CoA; palmitoyl-CoA; hydron; water; phosphate; PA(16:0/16:1(9Z)); CL(10:0/12:0/25:1(11Z)/25:1(11Z)); 1-MLCL(0:0/16:0/16:0/16:0); 2-MLCL(16:0/16:0/16:0/0:0); CDP-DG(10:0/12:0); CDP-DG(25:1(11Z)/25:1(11Z)); PA(10:0/12:0); PGP(16:0/16:0); PG(16:0/16:0); Glycerone phosphate

## Reactions of these enzymes among the pathway's metabolites
1. PA(10:0/12:0) + Hydrogen Ion + Cytidine triphosphate => Pyrophosphate + CDP-DG(10:0/12:0); enzyme: Phosphatidate cytidylyltransferase (CDS1), Phosphatidate cytidylyltransferase, mitochondrial (TAM41)
2. CDP-DG(10:0/12:0) + Glycerol 3-phosphate => PGP(16:0/16:0) + Hydrogen Ion + Cytidine monophosphate; enzyme: CDP-diacylglycerol--glycerol-3-phosphate 3-phosphatidyltransferase (PGS1)
3. PGP(16:0/16:0) + water => phosphate + PG(16:0/16:0); enzyme: Phosphatidylglycerophosphatase GEP4, mitochondrial (GEP4)
4. PG(16:0/16:0) + CDP-DG(25:1(11Z)/25:1(11Z)) => Cytidine monophosphate + Hydrogen Ion + CL(10:0/12:0/25:1(11Z)/25:1(11Z)); enzyme: Cardiolipin synthase (CRD1)
5. CL(10:0/12:0/25:1(11Z)/25:1(11Z)) => 1-MLCL(0:0/16:0/16:0/16:0); enzyme: Cld1p (N1P9W4)
6. 2-MLCL(16:0/16:0/16:0/0:0) => CL(10:0/12:0/25:1(11Z)/25:1(11Z)); enzyme: Taz1p (N1NWI7)